Cardiolipin Biosynthesis CL(i-15:0/a-17:0/19:0/22:0) (PW374809)

Organism: Homo sapiens
Category: Metabolic

Description
Cardiolipin (CL) is an important component of the inner mitochondrial membrane where it constitutes about 20% of the total lipid composition. It is essential for the optimal function of numerous enzymes that are involved in mitochondrial energy metabolism (Wikipedia). Cardiolipin biosynthesis occurs mainly in the mitochondria, but there also exists an alternative synthesis route for CDP-diacylglycerol that takes place in the endoplasmic reticulum. This second route may supplement this pathway. All membrane-localized enzymes are coloured dark green in the image. First, dihydroxyacetone phosphate (or glycerone phosphate) from glycolysis is used by the cytosolic enzyme glycerol-3-phosphate dehydrogenase [NAD(+)] to synthesize sn-glycerol 3-phosphate. Second, the mitochondrial outer membrane enzyme glycerol-3-phosphate acyltransferase esterifies an acyl-group to the sn-1 position of sn-glycerol 3-phosphate to form 1-acyl-sn-glycerol 3-phosphate (lysophosphatidic acid or LPA). Third, the enzyme 1-acyl-sn-glycerol-3-phosphate acyltransferase converts LPA into phosphatidic acid (PA or 1,2-diacyl-sn-glycerol 3-phosphate) by esterifying an acyl-group to the sn-2 position of the glycerol backbone. PA is then transferred to the inner mitochondrial membrane to continue cardiolipin synthesis. Fourth, magnesium-dependent phosphatidate cytidylyltransferase catalyzes the conversion of PA into CDP-diacylglycerol. Fifth, CDP-diacylglycerol--glycerol-3-phosphate 3-phosphatidyltransferase synthesizes phosphatidylglycerophosphate (PGP). Sixth, phosphatidylglycerophosphatase and protein-tyrosine phosphatase dephosphorylates PGP to form phosphatidylglycerol (PG). Last, cardiolipin synthase catalyzes the synthesis of cardiolipin by transferring a phosphatidyl group from a second CDP-diacylglycerol to PG. It requires a divalent metal cation cofactor.

Reactions among these elements
1. Dihydroxyacetone phosphate + NADH => Glycerol 3-phosphate + NAD; catalysed by Glycerol-3-phosphate dehydrogenase [NAD(+)], cytoplasmic (GPD1)
2. Isopentadecanoyl-CoA + Glycerol 3-phosphate => Coenzyme A + LysoPA(i-15:0/0:0); catalysed by Glycerol-3-phosphate acyltransferase

Proteins
Glycerol-3-phosphate dehydrogenase [NAD(+)], cytoplasmic (GPD1, P21695); 1-Acyl-sn-glycerol-3-phosphate acyltransferase epsilon (AGPAT5, Q9NUQ2); Phosphatidate cytidylyltransferase 2 (CDS2, O95674); CDP-diacylglycerol--glycerol-3-phosphate 3-phosphatidyltransferase, mitochondrial (PGS1, Q32NB8); Phosphatidylglycerophosphatase and protein-tyrosine phosphatase 1 (PTPMT1, Q8WUK0); Cardiolipin synthase (CRLS1, Q9UJA2); Glycerol-3-phosphate acyltransferase

Genes in the diagram
GPAM

Metabolites
Anteisoheptadecanoyl-CoA; CDP-DG(i-15:0/a-17:0); Coenzyme A; Cytidine monophosphate; Cytidine triphosphate; Dihydroxyacetone phosphate; Glycerol 3-phosphate; Hydrogen Ion; Isopentadecanoyl-CoA; LysoPA(i-15:0/0:0); NAD; NADH; PG(16:0/16:0); Phosphate; Pyrophosphate; Water

References
PMID 16678169, PMID 21173190, PMID 22409430, PMID 18238778, PMID 16460752